AGORA2 Pseudomonas aeruginosa LESB58: Glycerophospholipid metabolism (part 1 of 2)
Organism: Pseudomonas aeruginosa LESB58
195 reactions and 80 genes.
Reactions are grouped by the subsystem they have in other AGORA2 strains.

reaction | equation | compartment | EC | gene rule | PMID
1,3-propanediol dehydrogenase, reversible | 3-Hydroxypropanal + proton + Nicotinamide adenine dinucleotide - reduced <=> Propane-1,3-diol + Nicotinamide adenine dinucleotide | cytoplasm | 1.1.1.202 | WP_003158800.1 or WP_003158800.1 | -
CDPcholine:1-alkenyl-2-acylglycerol cholinephosphotransferase | 1-Alkenyl-2-acylglycerol + CDPcholine <=> Choline plasmalogen + CMP + proton | cytoplasm | - | WP_012614351.1 | -
Acetyl-CoA:1-alkyl-sn-glycero-3-phosphate 2-O-acetyltransferase | 1-alkyl-sn-glycerol 3-phosphate(1-) + Acetyl-CoA + proton <=> 2-Acetyl-1-alkyl-sn-glycero-3-phosphate + Coenzyme A | cytoplasm | - | PLES_RS22775 | -
14-methyl-hexa-decanoyl-ACP[acyl-carrier-protein] transferase | 14-methyl-hexa-decanoyl-ACP + Coenzyme A <=> acyl carrier protein + fa12coa,Anteiso-C17:0 CoA Anteisoheptadecanoyl-CoA | cytoplasm | 2.3.1.180 | PLES_RS01075 or PLES_RS10855 | -
2-methylbutanoyl-CoA[acyl-carrier-protein] transferase | 2-methylbutanoyl-CoA(4-) + acyl carrier protein <=> 2-methylbutanoyl-ACP,2-methylbutyryl-ACP + Coenzyme A | cytoplasm | 2.3.1.180 | PLES_RS10855 or PLES_RS01075 | -
12-methyl-tetra-decanoyl-ACP[acyl-carrier-protein] transferase | 12-methyl-tetra-decanoyl-ACP + Coenzyme A <=> acyl carrier protein + fa4coa,Anteiso-C15:0 CoA Anteisopentadecanoyl-CoA | cytoplasm | 2.3.1.180 | PLES_RS01075 or PLES_RS10855 | -
2-methylpropionyl-CoA[acyl-carrier-protein] transferase | acyl carrier protein + isobutyryl-CoA(4-) <=> 2-methylpropionyl-ACP,isobutyryl-ACP + Coenzyme A | cytoplasm | 2.3.1.180 | PLES_RS10855 or PLES_RS01075 | -
14-methyl-pentadecanoyl-ACP[acyl-carrier-protein] transferase | 14-methyl-pentadecanoyl-ACP + Coenzyme A <=> acyl carrier protein + fa6coa,Iso-C16:0 CoA Isohexadecanoyl-CoA | cytoplasm | 2.3.1.180 | PLES_RS10855 or PLES_RS01075 | -
15-methyl-hexa-decanoyl-ACP[acyl-carrier-protein] transferase | 15-methyl-hexa-decanoyl-ACP + Coenzyme A <=> acyl carrier protein + fa11coa, Iso-C17:0 CoA Isoheptadecanoyl-CoA | cytoplasm | 2.3.1.180 | PLES_RS01075 or PLES_RS10855 | -
13-methyl-tetra-decanoyl-ACP[acyl-carrier-protein] transferase | 13-methyl-tetra-decanoyl-ACP + Coenzyme A <=> acyl carrier protein + fa3coa,Iso-C15:0 CoA Isopentadecanoyl-CoA | cytoplasm | 2.3.1.180 | PLES_RS10855 or PLES_RS01075 | -
12-methyl-tridecanoyl-ACP[acyl-carrier-protein] transferase | 12-methyl-tridecanoyl-ACP + Coenzyme A <=> acyl carrier protein + fa1coa,Iso-C14:0 CoA Isotetradecanoyl-CoA | cytoplasm | 2.3.1.180 | PLES_RS01075 or PLES_RS10855 | -
3-methylbutanoyl-CoA[acyl-carrier-protein] transferase | acyl carrier protein + Isovaleryl-CoA <=> 3-methylbutanoyl-ACP,isovaleryl-ACP + Coenzyme A | cytoplasm | 2.3.1.180 | PLES_RS10855 or PLES_RS01075 | -
hexadecanoyl-ACP[acyl-carrier-protein] transferase | Coenzyme A + Palmitoyl-ACP (n-C16:0ACP) <=> acyl carrier protein + Palmitoyl-CoA (n-C16:0CoA) | cytoplasm | 2.3.1.180 | PLES_RS01075 or PLES_RS10855 | -
stearyl-ACP[acyl-carrier-protein] transferase | Coenzyme A + Octadecanoyl-ACP (n-C18:0ACP) <=> acyl carrier protein + Stearoyl-CoA (n-C18:0CoA) | cytoplasm | 2.3.1.180 | PLES_RS01075 or PLES_RS10855 | -
tetradecanoyl-ACP[acyl-carrier-protein] transferase | Coenzyme A + Myristoyl-ACP (n-C14:0ACP) <=> acyl carrier protein + Tetradecanoyl-CoA (n-C14:0CoA) | cytoplasm | 2.3.1.180 | PLES_RS10855 or PLES_RS01075 | -
myristoyl-1-acylglycerol-3-phosphate O-acyltransferase | 1-tetradecanoyl-sn-glycerol 3-phosphate + Tetradecanoyl-CoA (n-C14:0CoA) => Coenzyme A + 1,2-ditetradecanoyl-sn-glycerol 3-phosphate | cytoplasm | 2.3.1.51 | WP_003158329.1 or PLES_RS14360 or PLES_RS01820 or PLES_RS24335 or PLES_RS00045 | -
CDP-diacylglycerol synthetase (n-C14:0) | CTP + proton + 1,2-ditetradecanoyl-sn-glycerol 3-phosphate => CDP-1,2-ditetradecanoylglycerol + Diphosphate | cytoplasm | 2.7.7.41 | WP_003092388.1 or WP_003089962.1 or PLES_RS07185 or PLES_RS14365 | -
Phosphatidylglycerol synthase (n-C14:0) | CDP-1,2-ditetradecanoylglycerol + Glycerol 3-phosphate => CMP + proton + Phosphatidylglycerophosphate (ditetradecanoyl, n-C14:0) | cytoplasm | 2.7.8.5 | PLES_RS13525 or PLES_RS14340 or WP_003090349.1 | -
phosphatidylglycerol phosphate phosphatase (n-C14:0) | Water + Phosphatidylglycerophosphate (ditetradecanoyl, n-C14:0) => Phosphatidylglycerol (ditetradecanoyl, n-C14:0) + hydrogenphosphate | cytoplasm | 3.1.3.27 | PLES_RS04850 or WP_003093304.1 | -
myristoyl-cardiolipin synthase | 2 Phosphatidylglycerol (ditetradecanoyl, n-C14:0) <=> cardiolipin (tetratetradecanoyl, n-C14:0) + Glycerol | cytoplasm | 2.7.8.- | PLES_RS16425 or PLES_RS29315 or PLES_RS29760 or PLES_RS24275 | -
palmitoyl-cardiolipin synthase | 2 Phosphatidylglycerol (dihexadecanoyl, n-C16:0) <=> cardiolipin (tetrahexadecanoyl, n-C16:0) + Glycerol | cytoplasm | 2.7.8.- | PLES_RS29315 or PLES_RS16425 or PLES_RS29760 or PLES_RS24275 | -
stearoyl-cardiolipin synthase | 2 Phosphatidylglycerol (dioctadecanoyl, n-C18:0) <=> cardiolipin (tetraoctadecanoyl, n-C18:0) + Glycerol | cytoplasm | 2.7.8.- | PLES_RS29760 or PLES_RS29315 or PLES_RS16425 or PLES_RS24275 | -
anteisopentadecanoyl-cardiolipin synthase | 2 Phosphatidylglycerol (12-methyl-tetradecanoyl, anteiso-C15) <=> cardiolipin (12-methyl-tetradecanoyl, anteiso-C15) + Glycerol | cytoplasm | 2.7.8.- | PLES_RS24275 or PLES_RS16425 or PLES_RS29315 or PLES_RS29760 | -
anteisoheptadecanoyl-cardiolipin synthase | 2 Phosphatidylglycerol (14-methyl-hexadecanoyl, anteiso-C17) <=> cardiolipin (14-methyl-hexadecanoyl, anteiso-C17) + Glycerol | cytoplasm | 2.7.8.- | PLES_RS24275 or PLES_RS29760 or PLES_RS29315 or PLES_RS16425 | -
isotetradecanoyl-cardiolipin synthase | 2 Phosphatidylglycerol (12-methyltridecanoyl, iso-C14) <=> cardiolipin (12-methyl-tridecanoyl, iso-C14) + Glycerol | cytoplasm | 2.7.8.- | PLES_RS29760 or PLES_RS29315 or PLES_RS16425 or PLES_RS24275 | -
isopentadecanoyl-cardiolipin synthase | 2 Phosphatidylglycerol (13-methyltetradecanoyl, iso-C15) <=> cardiolipin (13-methyl-tetradecanoyl, iso-C15) + Glycerol | cytoplasm | 2.7.8.- | PLES_RS29760 or PLES_RS16425 or PLES_RS29315 or PLES_RS24275 | -
isohexadecanoyl-cardiolipin synthase | 2 Phosphatidylglycerol (14-methylpentadecanoyl, iso-C16) <=> cardiolipin (14-methyl-pentadecanoyl, iso-C16) + Glycerol | cytoplasm | 2.7.8.- | PLES_RS29760 or PLES_RS29315 or PLES_RS16425 or PLES_RS24275 | -
isoheptadecanoyl-cardiolipin synthase | 2 Phosphatidylglycerol (15-methyl-hexadecanoyl, iso-C17) <=> cardiolipin (15-methyl-hexadecanoyl, iso-C17) + Glycerol | cytoplasm | 2.7.8.- | PLES_RS29760 or PLES_RS29315 or PLES_RS16425 or PLES_RS24275 | -
Glycerol Kinase | ATP + Glycerol => ADP + Glycerol 3-phosphate + proton | cytoplasm | 2.7.1.30 | WP_003122935.1 or WP_003092168.1 or PLES_RS07530 or PLES_RS07545 or WP_003092161.1 | -
glycerol-3-phosphate acyltransferase (C12:0) | Dodecanoyl-ACP (n-C12:0ACP) + Glycerol 3-phosphate => 1-acyl-sn-glycerol 3-phosphate(2-) + acyl carrier protein | cytoplasm | 2.3.1.15 | WP_003085061.1 or PLES_RS06765 or (PLES_RS10850 and PLES_RS02960) | -
1-tetradecanoyl-sn-glycerol 3-phosphate O-acyltransferase (n-C12:0) | 1-acyl-sn-glycerol 3-phosphate(2-) + Dodecanoyl-ACP (n-C12:0ACP) => acyl carrier protein + 1,2-didodecanoyl-sn-glycerol 3-phosphate | cytoplasm | 2.3.1.51 | PLES_RS14360 or WP_003158329.1 or PLES_RS24335 or PLES_RS00045 or PLES_RS01820 | -
CDP-diacylglycerol synthetase (n-C12:0) | CTP + proton + 1,2-didodecanoyl-sn-glycerol 3-phosphate => CDP-1,2-didodecanoylglycerol + Diphosphate | cytoplasm | 2.7.7.41 | PLES_RS14365 or WP_003092388.1 or WP_003089962.1 or PLES_RS07185 | -
Phosphatidylglycerol synthase (n-C12:0) | CDP-1,2-didodecanoylglycerol + Glycerol 3-phosphate => CMP + proton + Phosphatidylglycerophosphate (didodecanoyl, n-C12:0) | cytoplasm | 2.7.8.5 | WP_003090349.1 or PLES_RS14340 or PLES_RS13525 | -
phosphatidylglycerol phosphate phosphatase (n-C14:0) | Water + Phosphatidylglycerophosphate (didodecanoyl, n-C12:0) => Phosphatidylglycerol (didodecanoyl, n-C12:0) + hydrogenphosphate | cytoplasm | 3.1.3.27 | WP_003093304.1 or PLES_RS04850 | -
Phosphatidylserine syntase (n-C12:0) | CDP-1,2-didodecanoylglycerol + L-serine => CMP + proton + phosphatidylserine (didodecanoyl, n-C12:0) | cytoplasm | 2.7.8.8 | PLES_RS26150 | -
Phosphatidylserine decarboxylase (n-C12:0) | proton + phosphatidylserine (didodecanoyl, n-C12:0) => Carbon dioxide + phosphatidylethanolamine (didodecanoyl, n-C12:0) | cytoplasm | 4.1.1.65 | PLES_RS27510 | -
Lysophospholipase L1 (2-acylglycerophosphotidate, n-C12:0) | 1-acyl-sn-glycerol 3-phosphate(2-) + Water => laurate + Glycerol 3-phosphate + proton | cytoplasm | 3.1.1.5 | PLES_RS01560 or WP_003122122.1 or PLES_RS09150 | -
glycerol-3-phosphate acyltransferase (C14:0) | Glycerol 3-phosphate + Myristoyl-ACP (n-C14:0ACP) => 1-tetradecanoyl-sn-glycerol 3-phosphate + acyl carrier protein | cytoplasm | 2.3.1.15 | PLES_RS06765 or WP_003085061.1 or (PLES_RS10850 and PLES_RS02960) | -
1-tetradecanoyl-sn-glycerol 3-phosphate O-acyltransferase (n-C14:0) | 1-tetradecanoyl-sn-glycerol 3-phosphate + Myristoyl-ACP (n-C14:0ACP) => acyl carrier protein + 1,2-ditetradecanoyl-sn-glycerol 3-phosphate | cytoplasm | 2.3.1.51 | WP_003158329.1 or PLES_RS14360 or PLES_RS01820 or PLES_RS24335 or PLES_RS00045 | -
Lysophospholipase L1 (2-acylglycerophosphotidate, n-C14:0) | 1-tetradecanoyl-sn-glycerol 3-phosphate + Water => Glycerol 3-phosphate + proton + tetradecanoate (n-C14:0) | cytoplasm | 3.1.1.5 | PLES_RS01560 or WP_003122122.1 or PLES_RS09150 | -
glycerol-3-phosphate acyltransferase (C14:1) | Glycerol 3-phosphate + cis-tetradec-7-enoyl-[acyl-carrier protein] (n-C14:1) => 1-tetradec-7-enoyl-sn-glycerol 3-phosphate + acyl carrier protein | cytoplasm | 2.3.1.15 | PLES_RS06765 or WP_003085061.1 or (PLES_RS10850 and PLES_RS02960) | -
1-tetradec-7-enoyl-sn-glycerol 3-phosphate O-acyltransferase (n-C14:1) | 1-tetradec-7-enoyl-sn-glycerol 3-phosphate + cis-tetradec-7-enoyl-[acyl-carrier protein] (n-C14:1) => acyl carrier protein + 1,2-ditetradec-7-enoyl-sn-glycerol 3-phosphate | cytoplasm | 2.3.1.51 | PLES_RS14360 or WP_003158329.1 or PLES_RS24335 or PLES_RS00045 or PLES_RS01820 | -
CDP-diacylglycerol synthetase (n-C14:1) | CTP + proton + 1,2-ditetradec-7-enoyl-sn-glycerol 3-phosphate => CDP-1,2-ditetradec-7-enoylglycerol + Diphosphate | cytoplasm | 2.7.7.41 | PLES_RS14365 or WP_003092388.1 or WP_003089962.1 or PLES_RS07185 | -
Phosphatidylglycerol synthase (n-C14:1) | CDP-1,2-ditetradec-7-enoylglycerol + Glycerol 3-phosphate => CMP + proton + Phosphatidylglycerophosphate (ditetradec-7-enoyl, n-C14:1) | cytoplasm | 2.7.8.5 | PLES_RS13525 or PLES_RS14340 or WP_003090349.1 | -
phosphatidylglycerol phosphate phosphatase (n-C14:1) | Water + Phosphatidylglycerophosphate (ditetradec-7-enoyl, n-C14:1) => Phosphatidylglycerol (ditetradec-7-enoyl, n-C14:1) + hydrogenphosphate | cytoplasm | 3.1.3.27 | WP_003093304.1 or PLES_RS04850 | -
Phosphatidylserine syntase (n-C14:1) | CDP-1,2-ditetradec-7-enoylglycerol + L-serine => CMP + proton + phosphatidylserine (ditetradec-7-enoyl, n-C14:1) | cytoplasm | 2.7.8.8 | PLES_RS26150 | -
Phosphatidylserine decarboxylase (n-C14:1) | proton + phosphatidylserine (ditetradec-7-enoyl, n-C14:1) => Carbon dioxide + phosphatidylethanolamine (ditetradec-7-enoyl, n-C14:1) | cytoplasm | 4.1.1.65 | PLES_RS27510 | -
Lysophospholipase L1 (2-acylglycerophosphotidate, n-C14:1) | 1-tetradec-7-enoyl-sn-glycerol 3-phosphate + Water => Glycerol 3-phosphate + proton + tetradecenoate (n-C14:1) | cytoplasm | 3.1.1.5 | PLES_RS09150 or WP_003122122.1 or PLES_RS01560 | -
glycerol-3-phosphate acyltransferase (C16:0) | Glycerol 3-phosphate + Palmitoyl-ACP (n-C16:0ACP) => 1-hexadecanoyl-sn-glycerol 3-phosphate + acyl carrier protein | cytoplasm | 2.3.1.15 | PLES_RS06765 or WP_003085061.1 or (PLES_RS10850 and PLES_RS02960) | -
palmitoyl-1-acylglycerol-3-phosphate O-acyltransferase | 1-hexadecanoyl-sn-glycerol 3-phosphate + Palmitoyl-CoA (n-C16:0CoA) => Coenzyme A + 1,2-dihexadecanoyl-sn-glycerol 3-phosphate | cytoplasm | 2.3.1.51 | PLES_RS00045 or PLES_RS24335 or PLES_RS01820 or PLES_RS14360 or WP_003158329.1 | -
CDP-diacylglycerol synthetase (n-C16:0) | CTP + proton + 1,2-dihexadecanoyl-sn-glycerol 3-phosphate => CDP-1,2-dihexadecanoylglycerol + Diphosphate | cytoplasm | 2.7.7.41 | PLES_RS07185 or WP_003092388.1 or WP_003089962.1 or PLES_RS14365 | -
Phosphatidylglycerol synthase (n-C16:0) | CDP-1,2-dihexadecanoylglycerol + Glycerol 3-phosphate => CMP + proton + Phosphatidylglycerophosphate (dihexadecanoyl, n-C16:0) | cytoplasm | 2.7.8.5 | WP_003090349.1 or PLES_RS13525 or PLES_RS14340 | -
phosphatidylglycerol phosphate phosphatase (n-C16:0) | Water + Phosphatidylglycerophosphate (dihexadecanoyl, n-C16:0) => Phosphatidylglycerol (dihexadecanoyl, n-C16:0) + hydrogenphosphate | cytoplasm | 3.1.3.27 | PLES_RS04850 or WP_003093304.1 | -
Phosphatidylserine syntase (n-C16:0) | CDP-1,2-dihexadecanoylglycerol + L-serine => CMP + proton + phosphatidylserine (dihexadecanoyl, n-C16:0) | cytoplasm | 2.7.8.8 | PLES_RS26150 | -
Phosphatidylserine decarboxylase (n-C16:0) | proton + phosphatidylserine (dihexadecanoyl, n-C16:0) => Carbon dioxide + phosphatidylethanolamine (dihexadecanoyl, n-C16:0) | cytoplasm | 4.1.1.65 | PLES_RS27510 | -
1-hexadecanoyl-sn-glycerol 3-phosphate O-acyltransferase (n-C16:0) | 1-hexadecanoyl-sn-glycerol 3-phosphate + Palmitoyl-ACP (n-C16:0ACP) => acyl carrier protein + 1,2-dihexadecanoyl-sn-glycerol 3-phosphate | cytoplasm | 2.3.1.51 | WP_003158329.1 or PLES_RS14360 or PLES_RS01820 or PLES_RS24335 or PLES_RS00045 | -
Lysophospholipase L1 (2-acylglycerophosphotidate, n-C16:0) | 1-hexadecanoyl-sn-glycerol 3-phosphate + Water => Glycerol 3-phosphate + proton + Hexadecanoate (n-C16:0) | cytoplasm | 3.1.1.5 | WP_003122122.1 or PLES_RS01560 or PLES_RS09150 | -
glycerol-3-phosphate acyltransferase (C16:1) | Glycerol 3-phosphate + cis-hexadec-9-enoyl-[acyl-carrier protein] (n-C16:1) => 1-hexadec-9-enoyl-sn-glycerol 3-phosphate + acyl carrier protein | cytoplasm | 2.3.1.15 | WP_003085061.1 or PLES_RS06765 or (PLES_RS02960 and PLES_RS10850) | -
1-hexadec-7-enoyl-sn-glycerol 3-phosphate O-acyltransferase (n-C16:1) | 1-hexadec-9-enoyl-sn-glycerol 3-phosphate + cis-hexadec-9-enoyl-[acyl-carrier protein] (n-C16:1) => acyl carrier protein + 1,2-dihexadec-9-enoyl-sn-glycerol 3-phosphate | cytoplasm | 2.3.1.51 | PLES_RS01820 or PLES_RS24335 or PLES_RS00045 or WP_003158329.1 or PLES_RS14360 | -
CDP-diacylglycerol synthetase (n-C16:1) | CTP + proton + 1,2-dihexadec-9-enoyl-sn-glycerol 3-phosphate => CDP-1,2-dihexadec-9-enoylglycerol + Diphosphate | cytoplasm | 2.7.7.41 | WP_003089962.1 or WP_003092388.1 or PLES_RS07185 or PLES_RS14365 | -
Phosphatidylglycerol synthase (n-C16:1) | CDP-1,2-dihexadec-9-enoylglycerol + Glycerol 3-phosphate => CMP + proton + Phosphatidylglycerophosphate (dihexadec-9-enoyl, n-C16:1) | cytoplasm | 2.7.8.5 | PLES_RS13525 or PLES_RS14340 or WP_003090349.1 | -
phosphatidylglycerol phosphate phosphatase (n-C16:1) | Water + Phosphatidylglycerophosphate (dihexadec-9-enoyl, n-C16:1) => Phosphatidylglycerol (dihexadec-9-enoyl, n-C16:1) + hydrogenphosphate | cytoplasm | 3.1.3.27 | PLES_RS04850 or WP_003093304.1 | -
Phosphatidylserine syntase (n-C16:1) | CDP-1,2-dihexadec-9-enoylglycerol + L-serine => CMP + proton + phosphatidylserine (dihexadec-9-enoyl, n-C16:1) | cytoplasm | 2.7.8.8 | PLES_RS26150 | -
Phosphatidylserine decarboxylase (n-C16:1) | proton + phosphatidylserine (dihexadec-9-enoyl, n-C16:1) => Carbon dioxide + phosphatidylethanolamine (dihexadec-9enoyl, n-C16:1) | cytoplasm | 4.1.1.65 | PLES_RS27510 | -
Lysophospholipase L1 (2-acylglycerophosphotidate, n-C16:1) | 1-hexadec-9-enoyl-sn-glycerol 3-phosphate + Water => Glycerol 3-phosphate + proton + Hexadecenoate (n-C16:1) | cytoplasm | 3.1.1.5 | PLES_RS09150 or WP_003122122.1 or PLES_RS01560 | -
glycerol-3-phosphate acyltransferase (C18:0) | Glycerol 3-phosphate + Octadecanoyl-ACP (n-C18:0ACP) => 1-octadecanoyl-sn-glycerol 3-phosphate + acyl carrier protein | cytoplasm | 2.3.1.15 | WP_003085061.1 or PLES_RS06765 or (PLES_RS10850 and PLES_RS02960) | -
stearoyl-1-acylglycerol-3-phosphate O-acyltransferase | 1-octadecanoyl-sn-glycerol 3-phosphate + Stearoyl-CoA (n-C18:0CoA) => Coenzyme A + 1,2-dioctadecanoyl-sn-glycerol 3-phosphate | cytoplasm | 2.3.1.51 | PLES_RS14360 or WP_003158329.1 or PLES_RS24335 or PLES_RS00045 or PLES_RS01820 | -
CDP-diacylglycerol synthetase (n-C18:0) | CTP + proton + 1,2-dioctadecanoyl-sn-glycerol 3-phosphate => CDP-1,2-dioctadecanoylglycerol + Diphosphate | cytoplasm | 2.7.7.41 | PLES_RS14365 or WP_003092388.1 or WP_003089962.1 or PLES_RS07185 | -
Phosphatidylglycerol synthase (n-C18:0) | CDP-1,2-dioctadecanoylglycerol + Glycerol 3-phosphate => CMP + proton + Phosphatidylglycerophosphate (dioctadecanoyl, n-C18:0) | cytoplasm | 2.7.8.5 | PLES_RS13525 or PLES_RS14340 or WP_003090349.1 | -
phosphatidylglycerol phosphate phosphatase (n-C18:0) | Water + Phosphatidylglycerophosphate (dioctadecanoyl, n-C18:0) => Phosphatidylglycerol (dioctadecanoyl, n-C18:0) + hydrogenphosphate | cytoplasm | 3.1.3.27 | WP_003093304.1 or PLES_RS04850 | -
Phosphatidylserine syntase (n-C18:0) | CDP-1,2-dioctadecanoylglycerol + L-serine => CMP + proton + phosphatidylserine (dioctadecanoyl, n-C18:0) | cytoplasm | 2.7.8.8 | PLES_RS26150 | -
Phosphatidylserine decarboxylase (n-C18:0) | proton + phosphatidylserine (dioctadecanoyl, n-C18:0) => Carbon dioxide + phosphatidylethanolamine (dioctadecanoyl, n-C18:0) | cytoplasm | 4.1.1.65 | PLES_RS27510 | -
1-octadecanoyl-sn-glycerol 3-phosphate O-acyltransferase (n-C18:0) | 1-octadecanoyl-sn-glycerol 3-phosphate + Octadecanoyl-ACP (n-C18:0ACP) => acyl carrier protein + 1,2-dioctadecanoyl-sn-glycerol 3-phosphate | cytoplasm | 2.3.1.51 | WP_003158329.1 or PLES_RS14360 or PLES_RS01820 or PLES_RS00045 or PLES_RS24335 | -
Lysophospholipase L1 (2-acylglycerophosphotidate, n-C18:0) | 1-octadecanoyl-sn-glycerol 3-phosphate + Water => Glycerol 3-phosphate + proton + octadecanoate (n-C18:0) | cytoplasm | 3.1.1.5 | PLES_RS09150 or WP_003122122.1 or PLES_RS01560 | -
glycerol-3-phosphate acyltransferase (C18:1) | Glycerol 3-phosphate + cis-octadec-11-enoyl-[acyl-carrier protein] (n-C18:1) => 1-octadec-11-enoyl-sn-glycerol 3-phosphate + acyl carrier protein | cytoplasm | 2.3.1.15 | PLES_RS06765 or WP_003085061.1 or (PLES_RS02960 and PLES_RS10850) | -
1-octadec-7-enoyl-sn-glycerol 3-phosphate O-acyltransferase (n-C18:1) | 1-octadec-11-enoyl-sn-glycerol 3-phosphate + cis-octadec-11-enoyl-[acyl-carrier protein] (n-C18:1) => acyl carrier protein + 1,2-dioctadec-11-enoyl-sn-glycerol 3-phosphate | cytoplasm | 2.3.1.51 | PLES_RS24335 or PLES_RS00045 or PLES_RS01820 or PLES_RS14360 or WP_003158329.1 | -
CDP-diacylglycerol synthetase (n-C18:1) | CTP + proton + 1,2-dioctadec-11-enoyl-sn-glycerol 3-phosphate => CDP-1,2-dioctadec-11-enoylglycerol + Diphosphate | cytoplasm | 2.7.7.41 | PLES_RS07185 or WP_003092388.1 or WP_003089962.1 or PLES_RS14365 | -
Phosphatidylglycerol synthase (n-C18:1) | CDP-1,2-dioctadec-11-enoylglycerol + Glycerol 3-phosphate => CMP + proton + Phosphatidylglycerophosphate (dioctadec-11-enoyl, n-C18:1) | cytoplasm | 2.7.8.5 | PLES_RS13525 or PLES_RS14340 or WP_003090349.1 | -
phosphatidylglycerol phosphate phosphatase (n-C18:1) | Water + Phosphatidylglycerophosphate (dioctadec-11-enoyl, n-C18:1) => Phosphatidylglycerol (dioctadec-11-enoyl, n-C18:1) + hydrogenphosphate | cytoplasm | 3.1.3.27 | PLES_RS04850 or WP_003093304.1 | -
Phosphatidylserine syntase (n-C18:1) | CDP-1,2-dioctadec-11-enoylglycerol + L-serine => CMP + proton + phosphatidylserine (dioctadec-11-enoyl, n-C18:1) | cytoplasm | 2.7.8.8 | PLES_RS26150 | -
Phosphatidylserine decarboxylase (n-C18:1) | proton + phosphatidylserine (dioctadec-11-enoyl, n-C18:1) => Carbon dioxide + phosphatidylethanolamine (dioctadec-11-enoyl, n-C18:1) | cytoplasm | 4.1.1.65 | PLES_RS27510 | -
Lysophospholipase L1 (2-acylglycerophosphotidate, n-C18:1) | 1-octadec-11-enoyl-sn-glycerol 3-phosphate + Water => Glycerol 3-phosphate + proton + octadecenoate (n-C18:1) | cytoplasm | 3.1.1.5 | WP_003122122.1 or PLES_RS01560 or PLES_RS09150 | -
anteisopentadecanoyl-glycerol-3-phosphate O-acyltransferase | fa4coa,Anteiso-C15:0 CoA Anteisopentadecanoyl-CoA + Glycerol 3-phosphate + proton => 1-anteisopentadecanoyl-sn-glycerol 3-phosphate (12-methyl-tetradecanoyl, anteiso-C15) + Coenzyme A | cytoplasm | 2.3.1.15 | PLES_RS06765 or WP_003085061.1 or (PLES_RS10850 and PLES_RS02960) | -
anteisopentadecanoyl-1-acylglycerol-3-phosphate O-acyltransferase | 1-anteisopentadecanoyl-sn-glycerol 3-phosphate (12-methyl-tetradecanoyl, anteiso-C15) + fa4coa,Anteiso-C15:0 CoA Anteisopentadecanoyl-CoA => Coenzyme A + proton + 1,2-dianteisopentadecanoyl-sn-glycerol 3-phosphate (12-methyl-tetradecanoyl, anteiso-C15) | cytoplasm | 2.3.1.51 | PLES_RS14360 or WP_003158329.1 or PLES_RS24335 or PLES_RS00045 or PLES_RS01820 | -
anteisopentadecanoyl-phosphatidate cytidylyltransferase | CTP + proton + 1,2-dianteisopentadecanoyl-sn-glycerol 3-phosphate (12-methyl-tetradecanoyl, anteiso-C15) => CDP-1,2-dianteisopentadecanoylglycerol (12-methyl-tetradecanoyl, anteiso-C15) + Diphosphate | cytoplasm | 2.7.7.41 | WP_003092388.1 or WP_003089962.1 or PLES_RS07185 or PLES_RS14365 | -
anteisopentadecanoyl-CDPdiacylglycerolsn-glycerol-3-phosphate 3-phosphatidyltransferase | CDP-1,2-dianteisopentadecanoylglycerol (12-methyl-tetradecanoyl, anteiso-C15) + Glycerol 3-phosphate => CMP + proton + Phosphatidylglycerophosphate (12-methyl-tetradecanoyl, anteiso-C15) | cytoplasm | 2.7.8.5 | PLES_RS13525 or PLES_RS14340 or WP_003090349.1 | -
anteisopentadecanoyl-Phosphatidylglycerophosphate phosphohydrolase | Water + Phosphatidylglycerophosphate (12-methyl-tetradecanoyl, anteiso-C15) => Phosphatidylglycerol (12-methyl-tetradecanoyl, anteiso-C15) + hydrogenphosphate | cytoplasm | 3.1.3.27 | PLES_RS04850 or WP_003093304.1 | -
anteisopentadecanoyl-CDPdiacylglycerol-serine O-phosphatidyltransferase | CDP-1,2-dianteisopentadecanoylglycerol (12-methyl-tetradecanoyl, anteiso-C15) + L-serine => CMP + proton + Phosphatidylserine (12-methyl-tetradecanoyl, anteiso-C15) | cytoplasm | 2.7.8.8 | PLES_RS26150 | -
anteisopentadecanoyl-phosphatidylserine decarboxylase | proton + Phosphatidylserine (12-methyl-tetradecanoyl, anteiso-C15) => Carbon dioxide + Phosphatidylethanolamine (12-methyl-tetradecanoyl, anteiso-C15) | cytoplasm | 4.1.1.65 | PLES_RS27510 | -
anteisoheptadecanoyl-glycerol-3-phosphate O-acyltransferase | fa12coa,Anteiso-C17:0 CoA Anteisoheptadecanoyl-CoA + Glycerol 3-phosphate => 1-anteisoheptadecanoyl-sn-glycerol 3-phosphate (14-methyl-hexadecanoyl, anteiso-C17) + Coenzyme A | cytoplasm | 2.3.1.15 | PLES_RS06765 or WP_003085061.1 or (PLES_RS02960 and PLES_RS10850) | -
anteisoheptadecanoyl-1-acylglycerol-3-phosphate O-acyltransferase | 1-anteisoheptadecanoyl-sn-glycerol 3-phosphate (14-methyl-hexadecanoyl, anteiso-C17) + fa12coa,Anteiso-C17:0 CoA Anteisoheptadecanoyl-CoA => Coenzyme A + 1,2-dianteisoheptadecanoyl-sn-glycerol 3-phosphate (14-methyl-hexadecanoyl, anteiso-C17) | cytoplasm | 2.3.1.51 | PLES_RS24335 or PLES_RS00045 or PLES_RS01820 or PLES_RS14360 or WP_003158329.1 | -
anteisoheptadecanoyl-phosphatidate cytidylyltransferase | CTP + proton + 1,2-dianteisoheptadecanoyl-sn-glycerol 3-phosphate (14-methyl-hexadecanoyl, anteiso-C17) => CDP-1,2-dianteisoheptadecanoylglycerol (14-methyl-hexadecanoyl, anteiso-C17) + Diphosphate | cytoplasm | 2.7.7.41 | PLES_RS07185 or WP_003089962.1 or WP_003092388.1 or PLES_RS14365 | -
anteisoheptadecanoyl-CDPdiacylglycerolsn-glycerol-3-phosphate 3-phosphatidyltransferase | CDP-1,2-dianteisoheptadecanoylglycerol (14-methyl-hexadecanoyl, anteiso-C17) + Glycerol 3-phosphate => CMP + proton + Phosphatidylglycerophosphate (14-methyl-hexadecanoyl, anteiso-C17) | cytoplasm | 2.7.8.5 | WP_003090349.1 or PLES_RS14340 or PLES_RS13525 | -
anteisoheptadecanoyl-Phosphatidylglycerophosphate phosphohydrolase | Water + Phosphatidylglycerophosphate (14-methyl-hexadecanoyl, anteiso-C17) => Phosphatidylglycerol (14-methyl-hexadecanoyl, anteiso-C17) + hydrogenphosphate | cytoplasm | 3.1.3.27 | WP_003093304.1 or PLES_RS04850 | -
anteisoheptadecanoyl-CDPdiacylglycerol-serine O-phosphatidyltransferase | CDP-1,2-dianteisoheptadecanoylglycerol (14-methyl-hexadecanoyl, anteiso-C17) + L-serine => CMP + proton + Phosphatidylserine (14-methyl-hexadecanoyl, anteiso-C17) | cytoplasm | 2.7.8.8 | PLES_RS26150 | -
anteisoheptadecanoyl-phosphatidylserine decarboxylase | proton + Phosphatidylserine (14-methyl-hexadecanoyl, anteiso-C17) => Carbon dioxide + Phosphatidylethanolamine (14-methyl-hexadecanoyl, anteiso-C17) | cytoplasm | 4.1.1.65 | PLES_RS27510 | -
isotetradecanoyl-glycerol-3-phosphate O-acyltransferase | Glycerol 3-phosphate + proton + fa1coa,Iso-C14:0 CoA Isotetradecanoyl-CoA => 1-isotetradecanoyl-sn-glycerol 3-phosphate (12-methyl-tridecanoyl, iso-C14) + Coenzyme A | cytoplasm | 2.3.1.15 | WP_003085061.1 or PLES_RS06765 or (PLES_RS02960 and PLES_RS10850) | -
isotetradecanoyl-1-acylglycerol-3-phosphate O-acyltransferase | 1-isotetradecanoyl-sn-glycerol 3-phosphate (12-methyl-tridecanoyl, iso-C14) + fa1coa,Iso-C14:0 CoA Isotetradecanoyl-CoA => Coenzyme A + proton + 1,2-diisotetradecanoyl-sn-glycerol 3-phosphate (12-methyl-tridecanoyl, iso-C14) | cytoplasm | 2.3.1.51 | PLES_RS14360 or WP_003158329.1 or PLES_RS00045 or PLES_RS24335 or PLES_RS01820 | -